One subsystem of Path2Models BMID000000140678, a genome-scale metabolic model of Brevibacillus brevis (strain 47 / JCM 6285 / NBRC 100599): 13 reactions and 24 genes.
The model assigns no subsystems; reactions are grouped by the KEGG pathway of their KEGG reaction, so a group may be only a fragment of its pathway. Arrows are two-way because the pipeline did not curate directions.

1. ATP:(R)-glycerate 3-phosphotransferase, EC 2.7.1.31
   H(+) + 3-phospho-D-glycerate + ADP ⇌ D-glycerate + ATP  (intracellular)
   Genes: BBR47_04140 or MetaCyc_GHYS_482_MONOMER

2. D-Glyceraldehyde:NAD+ oxidoreductase, EC 1.2.1.3
   H2O + D-glyceraldehyde + NAD(+) ⇌ 2 H(+) + NADH(2-) + D-glycerate  (intracellular)
   Genes: BBR47_31150 or BBR47_43520 or BBR47_45610 or BBR47_56550 or MetaCyc_GHYS_3103_MONOMER or MetaCyc_GHYS_3243_MONOMER or MetaCyc_GHYS_4967_MONOMER or MetaCyc_GHYS_5828_MONOMER

3. triacylglycerol acylhydrolase, EC 3.1.1.3, 3.1.1.34, 3.1.1.79
   H2O + a triacylglycerol ⇌ H(+) + 1,2-diacyl-sn-glycerol + fatty acid anion  (intracellular)
   Genes: BBR47_39960

4. UDPglucose:1,2-diacylglycerol 3-D-glucosyltransferase, EC 2.4.1.157
   H(+) + UDP + 3-D-Glucosyl-1,2-diacylglycerol ⇌ UDP-D-glucose(2-) + 1,2-diacyl-sn-glycerol  (intracellular)
   Genes: BBR47_41080

5. 1,2-diacyl-sn-glycerol acylhydrolase, EC 3.1.1.-, 3.1.1.3, 3.1.1.79
   H2O + 1,2-diacyl-sn-glycerol ⇌ H(+) + a monoacylglycerol + fatty acid anion  (intracellular)
   Genes: BBR47_39960

6. ATP:1,2-diacylglycerol 3-phosphotransferase, EC 2.7.1.107
   H(+) + a 1,2-diacylglycerol-3-phosphate + ADP ⇌ ATP + 1,2-diacyl-sn-glycerol  (intracellular)
   Genes: BBR47_20640 or MetaCyc_GHYS_801_MONOMER or MetaCyc_GHYS_2177_MONOMER

7. 1,2-diacyl-sn-glycerol 3-phosphate phosphohydrolase, EC 3.1.3.4, 3.1.3.81
   1,2-diacyl-sn-glycerol + phosphate ⇌ a 1,2-diacylglycerol-3-phosphate + H2O  (intracellular)
   Genes: BBR47_20640

8. acyl-CoA:1-acyl-sn-glycerol-3-phosphate 2-O-acyltransferase, EC 2.3.1.51
   a 1,2-diacylglycerol-3-phosphate + CoA ⇌ 1-acyl-sn-glycerol 3-phosphate + acyl-CoA  (intracellular)
   Genes: BBR47_24420 or MetaCyc_GHYS_2566_MONOMER

9. acyl-CoA:sn-glycerol-3-phosphate 1-O-acyltransferase, EC 2.3.1.15
   CoA + 1-acyl-sn-glycerol 3-phosphate ⇌ acyl-CoA + sn-glycerol 3-phosphate(2-)  (intracellular)
   Genes: BBR47_24490 or BBR47_36280 or MetaCyc_GHYS_2573_MONOMER

10. acyl-CoA:1,2-diacyl-sn-glycerol O-acyltransferase, EC 2.3.1.20
   CoA + a triacylglycerol ⇌ acyl-CoA + 1,2-diacyl-sn-glycerol  (intracellular)
   Genes: BBR47_39960

11. ATP:glycerol 3-phosphotransferase, EC 2.7.1.30
   H(+) + sn-glycerol 3-phosphate(2-) + ADP ⇌ ATP + alditol  (intracellular)
   Genes: BBR47_50370 or MetaCyc_GHYS_5197_MONOMER

12. sn-glycerol-3-phosphate phosphohydrolase, EC 3.1.3.21
   H2O + sn-glycerol 3-phosphate(2-) ⇌ alditol + phosphate  (intracellular)
   Genes: BBR47_50370

13. Digalactosyl-diacylglycerol galactohydrolase, EC 3.2.1.22
   3-[alpha-D-galactosyl-(1->6)-beta-D-galactosyl]-1,2-diacyl-sn-glycerol + H2O ⇌ D-galactopyranose + 1,2-diacyl-3-beta-D-galactosyl-sn-glycerol  (intracellular)
   Genes: BBR47_28110 or BBR47_28160

Subsystem: Glycerolipid metabolism